L-isoleucine degradation I in an organism or community that the file does not name
Subsystem of GCA_029023785.1 (dienerlab/2026_strain_course), a genome-scale metabolic model of an organism or community that the file does not name. It holds 28 reactions and 5 genes.

reaction | equation | compartment | EC | gene rule | PMID
rxn00598_c0: Succinyl-CoA:acetyl-CoA C-acyltransferase | CoA + 3-Oxoadipyl-CoA → Acetyl-CoA + Succinyl-CoA | cytosol | 2.3.1.16, 2.3.1.9 | CP118955_1_1578 | -
rxn00676_c0: acetyl-CoA:propanoyl-CoA 2-C-acetyltransferase | Acetyl-CoA + Propionyl-CoA ⇌ CoA + 2-Methylacetoacetyl-CoA | cytosol | 2.3.1.16, 2.3.1.9 | CP118955_1_1578 | -
rxn00874_c0: butanoyl-CoA:acetyl-CoA C-butanoyltransferase | Acetyl-CoA + Butyryl-CoA ⇌ CoA + 3-Oxohexanoyl-CoA | cytosol | 2.3.1.16, 2.3.1.9 | CP118955_1_1578 | -
rxn02680_c0: Octanoyl-CoA:acetyl-CoA C-acyltransferase | Acetyl-CoA + Octanoyl-CoA ⇌ CoA + 3-Oxodecanoyl-CoA | cytosol | 2.3.1.16, 2.3.1.9 | CP118955_1_1578 | -
rxn02804_c0: myristoyl-CoA:acetylCoA C-myristoyltransferase | Acetyl-CoA + Myristoyl-CoA ⇌ CoA + 3-Oxopalmitoyl-CoA | cytosol | 2.3.1.16, 2.3.1.9 | CP118955_1_1578 | -
rxn03243_c0: Decanoyl-CoA:acetyl-CoA C-acyltransferase | Acetyl-CoA + Decanoyl-CoA ⇌ CoA + 3-Oxododecanoyl-CoA | cytosol | 2.3.1.16, 2.3.1.9 | CP118955_1_1578 | -
rxn03248_c0: Hexanoyl-CoA:acetyl-CoA C-acyltransferase | Acetyl-CoA + Hexanoyl-CoA ⇌ CoA + 3-Oxooctanoyl-CoA | cytosol | 2.3.1.16, 2.3.1.9 | CP118955_1_1578 | -
rxn03796_c0: rxn03796 | CoA + Benzoyl acetyl-CoA ⇌ H+ + Acetyl-CoA + Benzoyl-CoA | cytosol | 2.3.1.16, 2.3.1.9 | CP118955_1_1578 | -
rxn05831_c0: Acyl-CoA:acetyl-CoA C-acyltransferase | Acetyl-CoA + Acyl-CoA ⇌ CoA + 3-Oxoacyl-CoA | cytosol | 2.3.1.16, 2.3.1.9 | CP118955_1_1578 | -
rxn06510_c0: Lauroyl-CoA:acetyl-CoA C-acyltransferase | Acetyl-CoA + Lauroyl-CoA ⇌ CoA + 3-Oxotetradecanoyl-CoA | cytosol | 2.3.1.16, 2.3.1.9 | CP118955_1_1578 | -
rxn07681_c0: rxn07681 | Acetyl-CoA + OPC6-CoA ⇌ CoA + 3-Oxo-OPC8-CoA | cytosol | 2.3.1.16, 2.3.1.9 | CP118955_1_1578 | -
rxn07685_c0: rxn07685 | Acetyl-CoA + OPC4-CoA ⇌ CoA + 3-Oxo-OPC6-CoA | cytosol | 2.3.1.16, 2.3.1.9 | CP118955_1_1578 | -
rxn07689_c0: rxn07689 | Acetyl-CoA + (+)-7-Isojasmonic acid CoA ⇌ CoA + 3-Oxo-OPC4-CoA | cytosol | 2.3.1.16, 2.3.1.9 | CP118955_1_1578 | -
rxn07727_c0: rxn07727 | Acetyl-CoA + (4Z,7Z,10Z,13Z,16Z,19Z)-Docosahexaenoyl-CoA ⇌ CoA + (6Z,9Z,12Z,15Z,18Z,21Z)-3-Oxotetracosahexa-6,9,12,15,18,21-enoyl-CoA | cytosol | 2.3.1.16, 2.3.1.9 | CP118955_1_1578 | -
rxn07743_c0: rxn07743 | Acetyl-CoA + (4Z,7Z,10Z,13Z,16Z)-Docosapentaenoyl-CoA ⇌ CoA + (6Z,9Z,12Z,15Z,18Z)-3-Oxotetracosapenta-6,9,12,15,18-enoyl-CoA | cytosol | 2.3.1.16, 2.3.1.9 | CP118955_1_1578 | -
rxn07880_c0: 7-methyl-3-oxo-6-octenoyl-CoA:acetyl-CoA C-acyltransferase | CoA + 7-Methyl-3-oxo-6-octenoyl-CoA ⇌ Acetyl-CoA + 5-Methylhex-4-enoyl-CoA | cytosol | 2.3.1.16, 2.3.1.9 | CP118955_1_1578 | -
rxn07884_c0: 3-methylcrotonyl-CoA:acetyl-CoA C-acyltransferase | CoA + 5-Methyl-3-oxo-4-hexenoyl-CoA ⇌ H+ + Acetyl-CoA + Dimethylacryloyl-CoA | cytosol | 2.3.1.16, 2.3.1.9 | CP118955_1_1578 | -
rxn00806_c0: L-Leucine:2-oxoglutarate aminotransferase | 2-Oxoglutarate + L-Leucine ⇌ L-Glutamate + 4MOP | cytosol | 2.6.1.42 | CP118955_1_1358 | -
rxn00903_c0: L-Valine:2-oxoglutarate aminotransferase | 2-Oxoglutarate + L-Valine ⇌ L-Glutamate + 3-Methyl-2-oxobutanoate | cytosol | 2.6.1.42 | CP118955_1_1358 | -
rxn01575_c0: L-Isoleucine:2-oxoglutarate aminotransferase | 2-Oxoglutarate + L-Isoleucine ⇌ L-Glutamate + 3MOP | cytosol | 2.6.1.42 | CP118955_1_1358 | -
rxn02269_c0: (S)-3-methyl-2-oxopentanoate:NAD+ 2-oxidoreductase (CoA-methylbutanoylating) | NAD + CoA + 3MOP → CO2 + NADH + 2-Methylbutyryl-CoA | cytosol | 1.2.1.25 | CP118955_1_1434 and CP118955_1_1435 | -
rxn00899_c0: 3-methyl-2-oxobutanoate:NAD+ oxidoreductase (CoA-mehtylpropanoylating) | NAD + CoA + 3-Methyl-2-oxobutanoate → CO2 + NADH + Isobutyryl-CoA | cytosol | 1.2.1.25 | CP118955_1_1434 and CP118955_1_1435 | -
rxn01207_c0: 4-methyl-2-oxopentanoate:NAD+ oxidoreductase (CoA-mehtylpropanoylating) | NAD + CoA + 4MOP → CO2 + NADH + Isovaleryl-CoA | cytosol | 1.2.1.25 | CP118955_1_1434 and CP118955_1_1435 | -
rxn02167_c0: (S)-3-Hydroxybutanoyl-CoA hydro-lyase | (S)-3-Hydroxybutyryl-CoA ⇌ H2O + Crotonyl-CoA | cytosol | 4.2.1.55 | CP118955_1_1045 | -
rxn02168_c0: (3R)-3-Hydroxybutanoyl-CoA hydro-lyase | (R)-3-Hydroxybutanoyl-CoA ⇌ H2O + Crotonyl-CoA | cytosol | 4.2.1.55 | CP118955_1_1045 | -
rxn03874_c0: rxn03874 | H2O + H+ + Crotonyl-CoA ⇌ 3-Hydroxybutanoyl-CoA | cytosol | 4.2.1.55 | CP118955_1_1045 | -
rxn03288_c0: acetyl-CoA C-acyltransferase, putative / 3-ketoacyl-CoA thiolase, putative | CoA + 3alpha,7alpha-Dihydroxy-5beta-24-oxocholestanoyl-CoA → Propionyl-CoA + Chenodeoxyglycocholoyl-CoA | cytosol | 2.3.1.16, 2.3.1.9 | CP118955_1_1578 | -
rxn08767_c0: 3-ketoacyl-CoA thiolase | CoA + 3-Oxostearoyl-CoA → H+ + Acetyl-CoA + Palmitoyl-CoA | cytosol | 2.3.1.16, 2.3.1.9 | CP118955_1_1578 | -